Path2Models BMID000000142634: Propanoate metabolism
Organism: Lactobacillus johnsonii DPC 6026
4 reactions and 7 genes.
The model assigns no subsystems; reactions are grouped by the KEGG pathway of their KEGG reaction, so a group may be only a fragment of its pathway. Arrows are two-way because the pipeline did not curate directions.

reaction | equation | compartment | EC | gene rule | PMID
MNXR341_i: Acetyl-CoA:acetyl-CoA C-acetyltransferase | CoA + acetoacetyl-CoA(4-) ⇌ 2 acetyl-CoA(4-) | intracellular | 2.3.1.16, 2.3.1.9 | LJP_1348c | -
MNXR4375_i: ATP:propanoate phosphotransferase | ATP + propionate ⇌ propanoyl phosphate + ADP | intracellular | 2.7.2.1, 2.7.2.15 | LJP_0471 or LJP_1241c | -
MNXR4501_i: propanoyl-CoA:phosphate propanoyltransferase | CoA + propanoyl phosphate ⇌ propionyl-CoA(4-) + phosphate | intracellular | 2.3.1.8, 2.3.1.n10 | LJP_1268c | -
MNXR96_i: 2-Hydroxybutyrate:NAD+ oxidoreductase | H(+) + NADH(2-) + 2-oxobutanoate ⇌ 2-hydroxybutyrate + NAD(+) | intracellular | 1.1.1.27 | LJP_0283c or LJP_0837 or LJP_1491c | -